1121947.8 (emmamglass/ProbioticsAndWomensHealth): D-Glutamine and D-glutamate metabolism
Organism: Helcococcus sueciensis DSM 17243
3 reactions and 4 genes.
The model file names no subsystems; reactions are grouped by the subsystem or pathway that their identifiers have in BiGG, VMH, KEGG or MetaCyc, so a group may be only a fragment of its pathway.
The model names genes by KEGG entries, such as metz:METMT2_0819. These are probably homologs, not this organism's own genes.

1. UDP-N-acetylmuramate:L-alanine ligase (ADP-forming), EC 6.3.2.8
   UDP-MurNAc + ATP + L-Alanine -> UDP-N-acetylmuramoyl-L-alanine + ADP + Phosphate + H+  (cytosol)
   Genes: metz:METMT2_0819 or fma:FMG_0421

2. UDP-N-acetylmuramoyl-L-alanine:D-glutamate ligase(ADP-forming), EC 6.3.2.9
   D-Glutamate + UDP-N-acetylmuramoyl-L-alanine + ATP -> UDP-N-acetylmuramoyl-L-alanyl-D-glutamate + ADP + Phosphate + H+  (cytosol)
   Genes: pmic:NW74_02270

3. Glutamate Racemase, EC 5.1.1.3
   L-Glutamate <-> D-Glutamate  (cytosol)
   Genes: salq:SYNTR_0278

Genes: metz:METMT2_0819, fma:FMG_0421, pmic:NW74_02270, salq:SYNTR_0278